# Arginine biosynthesis - Aeromonas sp. CA23
KEGG pathway aero00220
Organism: Aeromonas sp. CA23 (Prokaryotes > Bacteria > other Gammaproteobacteria > Aeromonas)
The steps and any description are KEGG's general ones. This genome's genes are matched to them by orthology.
Only part of this genome's gene assignments is listed here.
Class: Metabolism > Amino acid metabolism

Reactions:
  N-Acetyl-L-glutamate => N-Acetyl-L-glutamate 5-phosphate. ATP + N-Acetyl-L-glutamate <=> ADP + N-Acetyl-L-glutamate 5-phosphate (R02649, EC 2.7.2.8). Catalysed by acetylglutamate kinase: argB (CK910_02050).
  N-Acetyl-L-glutamate 5-semialdehyde => N-Acetylornithine. N-Acetylornithine + 2-Oxoglutarate <=> N-Acetyl-L-glutamate 5-semialdehyde + L-Glutamate (R02283, EC 2.6.1.11). Catalysed by acetylornithine/N-succinyldiaminopimelate aminotransferase: CK910_11115.
  L-Glutamine => Carbamoyl phosphate. 2 ATP + L-Glutamine + HCO3- + H2O <=> 2 ADP + Orthophosphate + L-Glutamate + Carbamoyl phosphate (R00575, EC 6.3.5.5). Catalysed by carbamoyl-phosphate synthase large subunit: carB (CK910_13595).
  L-Glutamate <=> Ammonia. L-Glutamate + NAD+ + H2O <=> 2-Oxoglutarate + Ammonia + NADH + H+ (R00243, EC 1.4.1.2). Catalysed by glutamate dehydrogenase: CK910_16605.
  L-Arginine <=> L-Citrulline. L-Arginine + H2O <=> L-Citrulline + Ammonia (R00552, EC 3.5.3.6). Catalysed by arginine deiminase: arcA (CK910_06090).
  L-Glutamine => Ammonia. L-Glutamine + H2O <=> L-Glutamate + Ammonia (R00256, EC 6.3.5.5). Catalysed by carbamoyl-phosphate synthase large subunit: carB.

Modules complete in this genome:
  Ornithine biosynthesis, glutamate => ornithine (M00028)
